Pantothenate and CoA biosynthesis in Lacticaseibacillus saniviri JCM 17471 = DSM 24301
Subsystem of Lactobacillus saniviri JCM 17471 = DSM 24301 (Tjmoutinho/Lactobacillus), a genome-scale metabolic model of Lacticaseibacillus saniviri JCM 17471 = DSM 24301. It holds 10 reactions and 8 genes.
The model file names no subsystems; reactions are grouped by the subsystem or pathway that their identifiers have in BiGG, VMH, KEGG or MetaCyc, so a group may be only a fragment of its pathway.

1. ATP:pantothenate 4'-phosphotransferase (rxn12510_c), EC 2.7.1.33
   ATP + PAN <-> ADP + H+ + 4-phosphopantothenate  (cytosol)
   Genes: (1293598_._3_._peg_._1250 or 1293598_._3_._peg_._1251) or (1293598_._3_._peg_._1250 or 1293598_._3_._peg_._1251)

2. (R)-4'-Phosphopantothenate:L-cysteine ligase (rxn09177_c), EC 6.3.2.5
   CTP + L-Cysteine + 4-phosphopantothenate -> PPi + CMP + 2 H+ + (R)-4'-Phosphopantothenoyl-L-cysteine  (cytosol)
   Genes: 1293598_._3_._peg_._1630 or 1293598_._3_._peg_._1631

3. ATP:pantothenate 4'-phosphotransferase (rxn03047_c), EC 2.7.1.33
   ATP + N-Pantothenoylcysteine <-> ADP + H+ + (R)-4'-Phosphopantothenoyl-L-cysteine  (cytosol)
   Genes: 1293598_._3_._peg_._1250 or 1293598_._3_._peg_._1251

4. N-[(R)-4'-Phosphopantothenoyl]-L-cysteine carboxy-lyase (rxn02341_c), EC 4.1.1.36
   H+ + (R)-4'-Phosphopantothenoyl-L-cysteine -> CO2 + Phosphopantetheine  (cytosol)
   Genes: (1293598_._3_._peg_._1630 or 1293598_._3_._peg_._1631) and (1293598_._3_._peg_._1630 or 1293598_._3_._peg_._1631)

5. ATP:pantetheine-4'-phosphate adenylyltransferase (rxn02175_c), EC 2.7.7.3
   ATP + Phosphopantetheine <-> PPi + Dephospho-CoA  (cytosol)
   Genes: 1293598_._3_._peg_._277

6. ATP:dephospho-CoA 3'-phosphotransferase (rxn00100_c), EC 2.7.1.24
   ATP + Dephospho-CoA -> ADP + CoA + H+  (cytosol)
   Genes: 1293598_._3_._peg_._2498

7. ATP:pantothenate 4'-phosphotransferase (rxn02128_c), EC 2.7.1.33, 2.7.1.34
   ATP + Pantetheine <-> ADP + H+ + Phosphopantetheine  (cytosol)
   Genes: 1293598_._3_._peg_._1250 or 1293598_._3_._peg_._1251

8. [Acyl-carrier-protein] 4'-pantetheine-phosphohydrolase (rxn06022_c), EC 3.1.4.14
   2 H+ + Phosphopantetheine + apo-ACP -> H2O + ACP  (cytosol)

9. (R)-4'-Phosphopantothenate:L-cysteine ligase (rxn12512_c), EC 6.3.2.5, 6.3.2.51
   ATP + L-Cysteine + 4-phosphopantothenate -> PPi + AMP + 2 H+ + (R)-4'-Phosphopantothenoyl-L-cysteine  (cytosol)
   Genes: 1293598_._3_._peg_._1630 or 1293598_._3_._peg_._1631

10. 5,10-Methylenetetrahydrofolate:3-methyl-2-oxobutanoate hydroxymethyltransferase (rxn00912_c), EC 2.1.2.11
   H2O + 3-Methyl-2-oxobutanoate + 5-10-Methylenetetrahydrofolate <-> Tetrahydrofolate + 2-Dehydropantoate  (cytosol)
   Genes: 1293598_._3_._peg_._1841 or 1293598_._3_._peg_._1842